Bacteroides_intestinalis (ChildrenGutMicrobialGEMs), a genome-scale metabolic model of Bacteroides intestinalis: subsystems with one or two reactions

Taurine and hypotaurine metabolism
- H+ + ATP + Acetate <=> Acetylphosphate + ADP in the cyrosol. ATP:acetate phosphotransferase (EC 2.7.2.1), no gene assigned.
- H+ + Phosphate + Acetyl-CoA <=> Acetylphosphate + CoA in the cyrosol. Acetyl-CoA:orthophosphate acetyltransferase (EC 2.3.1.8), no gene assigned.

Benzoate degradation
- H+ + 4-Carboxymuconolactone => 3-oxoadipate-enol-lactone + CO2 in the cyrosol. 4-Carboxymuconolactone carboxy-lyase (EC 4.1.1.44), no gene assigned.

Lipoic acid metabolism
- H+ + ATP + Lipoate <=> PPi + Lipoyl-AMP in the cyrosol. ATP:lipoate adenylyltransferase (EC 2.7.7.63), no gene assigned.

Lysine degradation
- L-Lysine <=> L-beta-Lysine in the cyrosol. L-Lysine 2,3-aminomutase (EC 5.4.3.2), no gene assigned.
- 2-Oxo-6-aminocaproate => H+ + H2O + delta1-Piperideine-2-carboxylate in the cyrosol. 6-Amino-2-oxohexanoate cyclation, encoded by unknown gene.

Aminobenzoate degradation
- H2O + 4-Nitrophenyl phosphate => H+ + Phosphate + PNP in the cyrosol. 4-Nitrophenyl phosphate phosphohydrolase (EC 3.1.3.1), no gene assigned.

D-Alanine metabolism
- L-Alanine <=> D-Alanine in the cyrosol. L-Alanine racemase (EC 5.1.1.1), no gene assigned.
- ATP + 2 D-Alanine => H+ + ADP + Phosphate + Ala-Ala in the cyrosol. D-AlanineD-Alanine ligase (ADP-forming) (EC 6.3.2.4), no gene assigned.

Inositol phosphate metabolism
- H2O + Inositol 4-phosphate => H+ + Phosphate + L-Inositol in the cyrosol. myo-Inositol 4-phosphate phosphahydrolase (EC 3.1.3.25), no gene assigned.
- H2O + Inositol 1-phosphate => H+ + Phosphate + L-Inositol in the cyrosol. myo-Inositol 1-phosphate phosphahydrolase (EC 3.1.3.25), no gene assigned.

beta-Alanine metabolism
- H+ + L-Aspartate => CO2 + beta-Alanine in the cyrosol. L-Aspartate 1-carboxy-lyase (EC 4.1.1.11), no gene assigned.
- ATP + beta-Alanine + Pantoate => PPi + AMP + PAN in the cyrosol. Pantoate beta alanine ligase AMP forming (EC 6.3.2.1), no gene assigned.

Glutathione metabolism
- H2O + Cys-Gly <=> Glycine + L-Cysteine in the cyrosol. membrane alanyl aminopeptidase (EC 3.4.11.1), no gene assigned.
- L-Glutamate + Cys-Gly => H2O + GSH in the cyrosol. glutathione hydralase (periplasmic) (EC 2.3.2.2), encoded by unknown gene.

Carbon fixation in photosynthetic organisms
- Glyceraldehyde3-phosphate + D-fructose-6-phosphate <=> D-Xylulose5-phosphate + D-Erythrose4-phosphate in the cyrosol. D-Fructose 6-phosphate:D-glyceraldehyde-3-phosphate glycolaldehyde (EC 2.2.1.1), no gene assigned.
- Sedoheptulose 1,7-bisphosphate <=> Glycerone-phosphate + D-Erythrose4-phosphate in the cyrosol. Sedoheptulose 1,7-bisphosphate D-glyceraldehyde-3-phosphate-lyase (EC 4.1.2.-), no gene assigned.

Carbon metabolism
- Citrate <=> Isocitrate in the cyrosol. citrate hydro-lyase (EC 4.2.1.3), no gene assigned.

Butirosin and neomycin biosynthesis
- H+ + NADPH + FMN => NADP + FMNH2 in the cyrosol. FMNH2:NADP+ oxidoreductase (EC 1.5.1.-), no gene assigned.

Phenylalanine metabolism
- 2-Oxoglutarate + L-Phenylalanine <=> L-Glutamate + Phenylpyruvate in the cyrosol. L-Phenylalanine:2-oxoglutarate aminotransferase (EC 2.6.1.1), no gene assigned.

Carbon fixation pathways in prokaryotes
- Fumarate + FADH2 => Succinate + FAD in the cyrosol. Succinate:(acceptor) oxidoreductase (EC 1.3.99.1), no gene assigned.

Tropane, piperidine and pyridine alkaloid biosynthesis
- 2-Aminoadipate 6-semialdehyde => H+ + H2O + delta1-Piperideine-6-L-carboxylate in the cyrosol. 2-Aminoadipate 6-semialdehyde (EC 1.4.1.18), encoded by unknown gene.

Toluene degradation
- H2O + NAD + p-Hydroxybenzaldehyde => 2 H+ + NADH + 4-Hydroxybenzoate in the cyrosol. 4-hydroxybenzaldehyde:NAD+ oxidoreductase (EC 1.2.1.28), encoded by unknown gene.